One subsystem of AGORA2 Acinetobacter baumannii NIPH 70, a genome-scale metabolic model of Acinetobacter baumannii NIPH 70, version 2.01: 9 reactions and 15 genes.

1. 5 carboxymethyl 2 hydroxymuconate delta isomerase, EC 5.3.3.10
   5-Carboxymethyl-2-hydroxymuconate ⇌ 5-Carboxy-2-oxohept-3-enedioate  (cytosol)
   Genes: F915_RS12465

2. Arogenate dehydrogenase (NAD+), EC 1.3.1.43
   L-Arogenate + Nicotinamide adenine dinucleotide ⇌ Carbon dioxide + Nicotinamide adenine dinucleotide - reduced + L-tyrosine  (cytosol)
   Genes: 1217628.3.1142_23_6.peg

3. Tyrosine Transaminase, EC 2.6.1.1, 2.6.1.5, 2.6.1.57, 2.6.1.9
   2-Oxoglutarate + L-tyrosine ⇌ 3-(4-hydroxyphenyl)pyruvate + L-glutamate  (cytosol)
   Genes: 1217628.3.107_21.peg or 1217628.3.1122_21.peg or 1217628.3.1467_21.peg or 1217628.3.2087_21.peg or 1217628.3.2103_21.peg or 1217628.3.2880_20.peg or 1217628.3.3261_21.peg or 1217628.3.3387_16.peg or 1217628.3.44_21.peg or 1217628.3.926_21.peg

4. 4-Hydroxyphenylpyruvate:Oxygen Oxidoreductase, EC 1.13.11.27
   3-(4-hydroxyphenyl)pyruvate + O2 → Carbon dioxide + homogentisate  (cytosol)
   Genes: F915_RS06210

5. indolepyruvate ferredoxin oxidoreductase (hydroxyphenylpyvurate), EC 1.2.7.8
   3-(4-hydroxyphenyl)pyruvate + Coenzyme A + Oxidized ferredoxin + proton ⇌ Carbon dioxide + Reduced ferredoxin + 4-Hydroxyphenylacetyl-CoA  (cytosol)

6. phenylacetate-CoA ligase (hydroxyphenylacetate), EC 6.2.1.-
   4-hydroxyphenylacetate + ATP + Coenzyme A ⇌ AMP + 4-Hydroxyphenylacetyl-CoA + Diphosphate  (cytosol)

7. prephenate dehydrogenase, EC 1.3.1.12
   Nicotinamide adenine dinucleotide + Prephenate → 3-(4-hydroxyphenyl)pyruvate + Carbon dioxide + Nicotinamide adenine dinucleotide - reduced  (cytosol)
   Genes: 1217628.3.1142_23_6.peg

8. PrephenateNADP+ oxidoreductase(decarboxylating), EC 1.3.1.13
   Nicotinamide adenine dinucleotide phosphate + Prephenate → 3-(4-hydroxyphenyl)pyruvate + Carbon dioxide + Nicotinamide adenine dinucleotide phosphate - reduced  (cytosol)
   Genes: F915_RS11545

9. Tyramine:Oxygen Oxidoreductase (Deaminating) (Flavin-Containing) (Cytosol), EC 1.4.3.21, 1.4.3.4, 1.4.9.2, 1.4.99.4
   Water + O2 + Tyramine → (4-hydroxyphenyl)acetaldehyde + Hydrogen peroxide + Ammonium  (cytosol)
   Genes: F915_RS13905

Genes: F915_RS06210, F915_RS12465, 1217628.3.1142_23_6.peg, F915_RS11545, F915_RS13905, 1217628.3.107_21.peg, 1217628.3.1122_21.peg, 1217628.3.1467_21.peg, 1217628.3.2087_21.peg, 1217628.3.2103_21.peg, 1217628.3.2880_20.peg, 1217628.3.3261_21.peg, 1217628.3.3387_16.peg, 1217628.3.44_21.peg, 1217628.3.926_21.peg

Subsystem: Tyrosine metabolism